CP022562 (sDiegoMart/coralme): Propanoate metabolism
Organism: an organism or community that the file does not name
3 reactions and 3 genes.
The model file names no subsystems; reactions are grouped by the subsystem or pathway that their identifiers have in BiGG, VMH, KEGG or MetaCyc, so a group may be only a fragment of its pathway.

reaction | equation | compartment | EC | gene rule | PMID
Acetyl-CoA synthase (propionate) | ATP + Coenzyme A + Propionate (n-C3:0) => AMP + Diphosphate + Propanoyl-CoA | cytosol | 6.2.1.17 | G_PA14_18150 [CHR29_10450] | -
(S)-Methylmalonate semialdehyde:NAD+ oxidoreductase (CoA-propanoylating) | Nicotinamide adenine dinucleotide + Coenzyme A + (S)-Methylmalonate semialdehyde => Nicotinamide adenine dinucleotide - reduced + CO2 + Propanoyl-CoA | cytosol | 1.2.1.27, 1.2.1.18 | G_PA14_01600 [CHR29_03455] | -
1-Aminocyclopropane-1-carboxylate endolyase (deaminating) | H2O + 1-Aminocyclopropane-1-carboxylate => Ammonium + 2-Oxobutanoate | cytosol | 3.5.99.7 | G_PA14_24190 [CHR29_08515] | -

Genes: G_PA14_18150, G_PA14_01600, G_PA14_24190